One subsystem of AGORA2 Escherichia coli KTE236, a genome-scale metabolic model of Escherichia coli KTE236, version 2.01: 7 reactions and 6 genes.

1. carbamate hydro-lyase, EC 4.2.1.104
   Cyanate + H2O -> Carbamate  (cytosol)
   Genes: A197_RS19295 or WP_001550693.1

2. carbamate hydro-lyase, EC 4.2.1.104
   Carbamate + 2 H+ <-> CO2 + Ammonium  (cytosol)
   Genes: A197_RS19295 or WP_001550693.1

3. Cyanate C-N-lyase
   Cyanate + H+ + Bicarbonate <-> Carbamate + CO2  (cytosol)
   Genes: WP_001550693.1 or A197_RS19295

4. NADH:hydroxylamine oxidoreductase
   H2O + NAD+ + Ammonium <-> 2 H+ + Hydroxylamine + NADH  (cytosol)
   Genes: A197_RS16655 or WP_000458817.1

5. nitric oxide dioxygenase, EC 1.14.12.17
   NADH + 2 Nitric oxide + 2 O2 -> H+ + NAD+ + 2 Nitrate  (cytosol)
   Genes: 1181780.3.2802_88.peg

6. nitric oxide dioxygenase, EC 1.14.12.17
   NADPH + 2 Nitric oxide + 2 O2 -> H+ + NADP+ + 2 Nitrate  (cytosol)
   Genes: 1181780.3.2802_88.peg

7. Ureidoglycolate hydrolase, EC 3.5.3.19
   H2O + 2 H+ + (-)-Ureidoglycolate -> CO2 + glyoxylate + 2 Ammonium  (cytosol)
   Genes: A197_RS18500

Subsystem: Nitrogen metabolism